Valine, leucine and isoleucine degradation in Fusobacterium vincentii ChDC F8
Subsystem of 1307427.5 (emmamglass/PATHGENN), a genome-scale metabolic model of Fusobacterium vincentii ChDC F8. It holds 6 reactions and 4 genes.
The model file names no subsystems; reactions are grouped by the subsystem or pathway that their identifiers have in BiGG, VMH, KEGG or MetaCyc, so a group may be only a fragment of its pathway.
The model names genes by KEGG entries, such as fnt:HMPREF0405_01251. These are probably homologs, not this organism's own genes.

- 3-Oxo-2-methylpropanoate + H2O + NAD ⇌ Methylmalonate + NADH + 2 H+ in the cytosol. (S)-Methylmalonate semialdehyde:NAD+ oxidoreductase (EC 1.2.1.3), encoded by fnt:HMPREF0405_01251.
- Isovaleryl-CoA + FAD ⇌ Dimethylacryloyl-CoA + FADH2 in the cytosol. Isovaleryl-Coa Dehydrogenase (EC 1.3.8.4, 1.3.99.10, 1.3.99.3), encoded by psyt:DSAG12_01122.
- TPP + 4MOP + H+ ⇌ 3-Methyl-1-hydroxybutyl-TPP + CO2 in the cytosol. 3-methyl-2-oxobutanoate dehydrogenase, 4-Methyl-2-oxopentanoate transforming (EC 1.2.4.4), encoded by sta:STHERM_c19760 or vbl:L21SP4_02476.
- 3MOP + TPP + H+ ⇌ 2-Methyl-1-hydroxybutyl-TPP + CO2 in the cytosol. 3-methyl-2-oxobutanoate dehydrogenase, 3-Methyl-2-oxopentanoate transforming (EC 1.2.4.4), encoded by sta:STHERM_c19760 or vbl:L21SP4_02476.
- 2-Methyl-1-hydroxypropyl-TPP + Lipoamide ⇌ TPP + S-(2-Methylpropionyl)-dihydrolipoamide in the cytosol. 3-methyl-2-oxobutanoate dehydrogenase, 2-Methyl-1-hydroxypropyl-ThPP transforming (EC 1.2.4.4), encoded by sta:STHERM_c19760 or vbl:L21SP4_02476.
- TPP + H+ + 3-Methyl-2-oxobutanoate ⇌ CO2 + 2-Methyl-1-hydroxypropyl-TPP in the cytosol. 3-methyl-2-oxobutanoate dehydrogenase (EC 1.2.4.4), encoded by sta:STHERM_c19760 or vbl:L21SP4_02476.